Cardiolipin Biosynthesis CL(i-12:0/i-13:0/i-13:0/i-15:0) (SMP0051521, PW052429)

Organism: Homo sapiens
Category: Disease

Description:
Cardiolipin (CL) is an important component of the inner mitochondrial membrane where it constitutes about 20% of the total lipid composition. It is essential for the optimal function of numerous enzymes that are involved in mitochondrial energy metabolism. (Wikipedia) Cardiolipin biosynthesis occurs mainly in the mitochondria, but there also exists an alternative synthesis route for CDP-diacylglycerol that takes place in the endoplasmic reticulum. This second route may supplement this pathway. All membrane-localized enzymes are coloured dark green in the image. First, dihydroxyacetone phosphate (or glycerone phosphate) from glycolysis is used by the cytosolic enzyme glycerol-3-phosphate dehydrogenase [NAD(+)] to synthesize sn-glycerol 3-phosphate. Second, the mitochondrial outer membrane enzyme glycerol-3-phosphate acyltransferase esterifies an acyl-group to the sn-1 position of sn-glycerol 3-phosphate to form 1-acyl-sn-glycerol 3-phosphate (lysophosphatidic acid or LPA). Third, the enzyme 1-acyl-sn-glycerol-3-phosphate acyltransferase converts LPA into phosphatidic acid (PA or 1,2-diacyl-sn-glycerol 3-phosphate) by esterifying an acyl-group to the sn-2 position of the glycerol backbone. PA is then transferred to the inner mitochondrial membrane to continue cardiolipin synthesis. Fourth, magnesium-dependent phosphatidate cytidylyltransferase catalyzes the conversion of PA into CDP-diacylglycerol. Fifth, CDP-diacylglycerol--glycerol-3-phosphate 3-phosphatidyltransferase synthesizes phosphatidylglycerophosphate (PGP). Sixth, phosphatidylglycerophosphatase and protein-tyrosine phosphatase dephosphorylates PGP to form phosphatidylglycerol (PG). Last, cardiolipin synthase catalyzes the synthesis of cardiolipin by transferring a phosphatidyl group from a second CDP-diacylglycerol to PG. It requires a divalent metal cation cofactor. Newly synthesized cardiolipins undergo remodeling, a process carried out by the enzyme tafazzin. A mutated tafazzin gene disrupts this post-synthetic remodeling and causes Barth syndrome (BTHS), an X-linked human disease (PMID: 16973164). BTHS patients seem to lack acyl specificity and consequently, many potential cardiolipin species can exist (PMID: 16226238).

Steps:
1. NADH + Dihydroxyacetone phosphate + Hydrogen Ion => NAD + Glycerol 3-phosphate; catalyst: Glycerol-3-phosphate dehydrogenase [NAD(+)], cytoplasmic (GPD1)
2. Isododecanoyl-CoA + Glycerol 3-phosphate => Coenzyme A + LPA(i-12:0/0:0); catalyst: Glycerol-3-phosphate acyltransferase 1, mitochondrial (GPAM)
3. LPA(i-12:0/0:0) + Isotridecanoyl-CoA => PA(i-12:0/i-13:0) + Coenzyme A; catalyst: 1-acyl-sn-glycerol-3-phosphate acyltransferase epsilon (AGPAT5)
4. PA(i-12:0/i-13:0) + Cytidine triphosphate => Pyrophosphate + CDP-DG(i-12:0/i-13:0); catalyst: Phosphatidate cytidylyltransferase 2 (CDS2); EC 2.7.7.41
5. CDP-DG(i-12:0/i-13:0) + Glycerol 3-phosphate => Cytidine monophosphate + PGP(i-12:0/i-13:0); catalyst: CDP-diacylglycerol--glycerol-3-phosphate 3-phosphatidyltransferase, mitochondrial (PGS1); EC 2.7.8.5
6. Water + PGP(i-12:0/i-13:0) => PG(i-12:0/i-13:0) + Phosphate; catalyst: Phosphatidylglycerophosphatase and protein-tyrosine phosphatase 1 (PTPMT1)
7. PG(i-12:0/i-13:0) + CDP-DG(i-13:0/i-15:0) => Cytidine monophosphate + CL(i-12:0/i-13:0/i-13:0/i-15:0); catalyst: Cardiolipin synthase (CRLS1)

Linked pathways:
Glycolysis via Dihydroxyacetone phosphate

Proteins:
Phosphatidate cytidylyltransferase 2 (CDS2, O95674); Cardiolipin synthase (CRLS1, Q9UJA2); CDP-diacylglycerol--glycerol-3-phosphate 3-phosphatidyltransferase, mitochondrial (PGS1, Q32NB8); Glycerol-3-phosphate acyltransferase 1, mitochondrial (GPAM, Q9HCL2); Glycerol-3-phosphate dehydrogenase [NAD(+)], cytoplasmic (GPD1, P21695); Phosphatidylglycerophosphatase and protein-tyrosine phosphatase 1 (PTPMT1, Q8WUK0); 1-acyl-sn-glycerol-3-phosphate acyltransferase epsilon (AGPAT5, Q9NUQ2)

Metabolites:
CDP-DG(i-12:0/i-13:0); CDP-DG(i-13:0/i-15:0); CL(i-12:0/i-13:0/i-13:0/i-15:0); Coenzyme A; Cytidine monophosphate; Cytidine triphosphate; Dihydroxyacetone phosphate; Glycerol 3-phosphate; Hydrogen Ion; Isododecanoyl-CoA; Isotridecanoyl-CoA; LPA(i-12:0/0:0); NAD; NADH; PA(i-12:0/i-13:0); PG(i-12:0/i-13:0); PGP(i-12:0/i-13:0); Phosphate; Pyrophosphate; Water

References:
PMID 16678169, PMID 21173190, PMID 22409430, PMID 18238778, PMID 16460752, PMID 24549054, PMID 7772607, PMID 14702039, PMID 17974005